Transport, periplasmatic in Escherichia coli SE11 (part 5 of 6)
Subsystem of AGORA2 Escherichia coli SE11, a genome-scale metabolic model of Escherichia coli SE11, version 2.01. It holds 1163 reactions.

773. Menaquinone Secretion/ Uptake (Menaquinone 8), periplasmatic
   Menaquinone 8 [cytosol] ⇌ Menaquinone 8 [periplasm]

774. Menaquinone 8 diffusion extracellular to periplasm
   Menaquinone 8 [extracellular space] ⇌ Menaquinone 8 [periplasm]

775. Mn2+ diffusion extracellular to periplasm
   Mn2+ [extracellular space] ⇌ Mn2+ [periplasm]

776. manganese transport in via proton symport, periplasmatic
   proton [periplasm] + Mn2+ [periplasm] → proton [cytosol] + Mn2+ [cytosol]

777. D-Mannitol diffusion extracellular to periplasm
   D-Mannitol [extracellular space] ⇌ D-Mannitol [periplasm]

778. mannitol transport via PEP:Pyr PTS, periplasmatic
   D-Mannitol [periplasm] + Phosphoenolpyruvate [cytosol] → D-Mannitol 1-phosphate [cytosol] + Pyruvate [cytosol]

779. 3-(n-Morpholino)Propanesulfonic Acid diffusion extracellular to periplasm
   3-(n-Morpholino)Propanesulfonic Acid [extracellular space] ⇌ 3-(n-Morpholino)Propanesulfonic Acid [periplasm]

780. MOPS transport via ABC system, periplasmatic
   ATP [cytosol] + Water [cytosol] + 3-(n-Morpholino)Propanesulfonic Acid [periplasm] → ADP [cytosol] + proton [cytosol] + 3-(n-Morpholino)Propanesulfonic Acid [cytosol] + hydrogenphosphate [cytosol]

781. Menaquinone 7 secretion, periplasmatic
   Menaquinone 7 [cytosol] → Menaquinone 7 [periplasm]

782. Menaquinone 7 diffusion extracellular to periplasm
   Menaquinone 7 [extracellular space] ⇌ Menaquinone 7 [periplasm]

783. Morphine 3-Glucuronide diffusion extracellular to periplasm
   Morphine 3-Glucuronide [extracellular space] ⇌ Morphine 3-Glucuronide [periplasm]

784. Glucuronate transport in via proton symport Morphine 3-Glucuronide, periplasmatic
   proton [periplasm] + Morphine 3-Glucuronide [periplasm] → proton [cytosol] + Morphine 3-Glucuronide [cytosol]

785. Morphine 6-Glucuronide diffusion extracellular to periplasm
   Morphine 6-Glucuronide [extracellular space] ⇌ Morphine 6-Glucuronide [periplasm]

786. Glucuronate transport in via proton symport Morphine 6-Glucuronide, periplasmatic
   proton [periplasm] + Morphine 6-Glucuronide [periplasm] → proton [cytosol] + Morphine 6-Glucuronide [cytosol]

787. beta-glucuronidase reaction product export Morphine, periplasmatic
   Morphine [cytosol] → Morphine [periplasm]

788. Morphine diffusion extracellular to periplasm
   Morphine [extracellular space] ⇌ Morphine [periplasm]

789. methanesulfonate diffusion extracellular to periplasm
   methanesulfonate [extracellular space] ⇌ methanesulfonate [periplasm]

790. methanesulfonate transport via ABC system (periplasm), periplasmatic
   ATP [cytosol] + Water [cytosol] + methanesulfonate [periplasm] → ADP [cytosol] + proton [cytosol] + methanesulfonate [cytosol] + hydrogenphosphate [cytosol]

791. Transport of Thf, Extracellular , periplasmatic
   5-Methyltetrahydrofolate [cytosol] → 5-Methyltetrahydrofolate [periplasm]

792. Metronidazole Beta-D-Glucuronide diffusion extracellular to periplasm
   Metronidazole Beta-D-Glucuronide [extracellular space] ⇌ Metronidazole Beta-D-Glucuronide [periplasm]

793. Glucuronate transport in via proton symport Metronidazole Beta-D-Glucuronide, periplasmatic
   proton [periplasm] + Metronidazole Beta-D-Glucuronide [periplasm] → proton [cytosol] + Metronidazole Beta-D-Glucuronide [cytosol]

794. beta-glucuronidase reaction product export Metronidazole, periplasmatic
   Metronidazole [cytosol] → Metronidazole [periplasm]

795. Metronidazole diffusion extracellular to periplasm
   Metronidazole [extracellular space] ⇌ Metronidazole [periplasm]

796. Sodium diffusion extracellular to periplasm
   Sodium [extracellular space] ⇌ Sodium [periplasm]

797. Nicotinic acid transport by proton symport reversible, periplasmatic
   proton [cytosol] + Nicotinate [cytosol] ⇌ proton [periplasm] + Nicotinate [periplasm]

798. Nicotinate diffusion extracellular to periplasm
   Nicotinate [extracellular space] ⇌ Nicotinate [periplasm]

799. sodium transport out via proton antiport, periplasmatic
   proton [periplasm] + Sodium [cytosol] → proton [cytosol] + Sodium [periplasm]

800. Nicotinamide transport by proton symport reversible, periplasmatic
   proton [cytosol] + Nicotinamide [cytosol] ⇌ proton [periplasm] + Nicotinamide [periplasm]

801. Nicotinamide diffusion extracellular to periplasm
   Nicotinamide [extracellular space] ⇌ Nicotinamide [periplasm]

802. Nitrosochloramphenicol diffusion extracellular to periplasm
   Nitrosochloramphenicol [extracellular space] ⇌ Nitrosochloramphenicol [periplasm]

803. Transport of Ammonium ion, periplasmatic
   Ammonium [periplasm] ⇌ Ammonium [cytosol]

804. Ammonium diffusion extracellular to periplasm
   Ammonium [extracellular space] ⇌ Ammonium [periplasm]

805. NMN diffusion extracellular to periplasm
   NMN [extracellular space] ⇌ NMN [periplasm]

806. NMN permease, periplasmatic
   NMN [periplasm] → NMN [cytosol]

807. Nitrite diffusion extracellular to periplasm
   Nitrite [extracellular space] ⇌ Nitrite [periplasm]

808. nitrite transport in via proton symport, irreversible, periplasmatic
   proton [periplasm] + Nitrite [periplasm] → proton [cytosol] + Nitrite [cytosol]

809. nitrate transport in via nitrite antiport, periplasmatic
   Nitrite [cytosol] + Nitrate [periplasm] → Nitrite [periplasm] + Nitrate [cytosol]

810. Nitrate diffusion extracellular to periplasm
   Nitrate [extracellular space] ⇌ Nitrate [periplasm]

811. nitrate transport via ABC system, periplasmatic, EC 3.6.3.26
   ATP [cytosol] + Water [cytosol] + Nitrate [periplasm] → ADP [cytosol] + proton [cytosol] + Nitrate [cytosol] + hydrogenphosphate [cytosol]

812. nitrate transport in via proton symport, periplasmatic
   proton [periplasm] + Nitrate [periplasm] → proton [cytosol] + Nitrate [cytosol]

813. Nisoldipine (M5) Glucuronide diffusion extracellular to periplasm
   Nisoldipine (M5) Glucuronide [extracellular space] ⇌ Nisoldipine (M5) Glucuronide [periplasm]

814. Glucuronate transport in via proton symport Nisoldipine (M5) Glucuronide, periplasmatic
   proton [periplasm] + Nisoldipine (M5) Glucuronide [periplasm] → proton [cytosol] + Nisoldipine (M5) Glucuronide [cytosol]

815. beta-glucuronidase reaction product export Nisoldipine (M5), periplasmatic
   Nisoldipine (M5) [cytosol] → Nisoldipine (M5) [periplasm]

816. Nisoldipine (M5) diffusion extracellular to periplasm
   Nisoldipine (M5) [extracellular space] ⇌ Nisoldipine (M5) [periplasm]

817. Norverapamil Glucuronide diffusion extracellular to periplasm
   Norverapamil Glucuronide [extracellular space] ⇌ Norverapamil Glucuronide [periplasm]

818. Glucuronate transport in via proton symport Norverapamil Glucuronide, periplasmatic
   proton [periplasm] + Norverapamil Glucuronide [periplasm] → proton [cytosol] + Norverapamil Glucuronide [cytosol]

819. Norverapamil diffusion extracellular to periplasm
   Norverapamil [extracellular space] ⇌ Norverapamil [periplasm]

820. Nitrazepam, Benzalin, Neozepam diffusion extracellular to periplasm
   Nitrazepam, Benzalin, Neozepam [extracellular space] ⇌ Nitrazepam, Benzalin, Neozepam [periplasm]

821. N-Hydroxylated Phenacetin Glucuronide diffusion extracellular to periplasm
   N-Hydroxylated Phenacetin Glucuronide [extracellular space] ⇌ N-Hydroxylated Phenacetin Glucuronide [periplasm]

822. Glucuronate transport in via proton symport N-Hydroxylated Phenacetin Glucuronide, periplasmatic
   N-Hydroxylated Phenacetin Glucuronide [periplasm] + proton [periplasm] → N-Hydroxylated Phenacetin Glucuronide [cytosol] + proton [cytosol]

823. beta-glucuronidase reaction product export N-Hydroxylated Phenacetin, periplasmatic
   N-Hydroxylated Phenacetin [cytosol] → N-Hydroxylated Phenacetin [periplasm]

824. N-Hydroxylated Phenacetin diffusion extracellular to periplasm
   N-Hydroxylated Phenacetin [extracellular space] ⇌ N-Hydroxylated Phenacetin [periplasm]

825. O2 diffusion extracellular to periplasm
   O2 [extracellular space] ⇌ O2 [periplasm]

826. O2 Transport (Diffusion), periplasmatic
   O2 [periplasm] ⇌ O2 [cytosol]

827. octadecanoate (n-C18:0) diffusion extracellular to periplasm
   octadecanoate (n-C18:0) [extracellular space] ⇌ octadecanoate (n-C18:0) [periplasm]

828. Octadecanoate transport via proton symport, periplasmatic
   proton [periplasm] + octadecanoate (n-C18:0) [periplasm] → proton [cytosol] + octadecanoate (n-C18:0) [cytosol]

829. O-Desmethylepigalantamine Glucuronide diffusion extracellular to periplasm
   O-Desmethylepigalantamine Glucuronide [extracellular space] ⇌ O-Desmethylepigalantamine Glucuronide [periplasm]

830. Glucuronate transport in via proton symport O-Desmethylepigalantamine Glucuronide, periplasmatic
   proton [periplasm] + O-Desmethylepigalantamine Glucuronide [periplasm] → proton [cytosol] + O-Desmethylepigalantamine Glucuronide [cytosol]

831. beta-glucuronidase reaction product export O-Desmethylepigalantamine, periplasmatic
   O-Desmethylepigalantamine [cytosol] → O-Desmethylepigalantamine [periplasm]

832. O-Desmethylepigalantamine diffusion extracellular to periplasm
   O-Desmethylepigalantamine [extracellular space] ⇌ O-Desmethylepigalantamine [periplasm]

833. O-Desmethylgalantamine Glucuronide diffusion extracellular to periplasm
   O-Desmethylgalantamine Glucuronide [extracellular space] ⇌ O-Desmethylgalantamine Glucuronide [periplasm]

834. Glucuronate transport in via proton symport O-Desmethylgalantamine Glucuronide, periplasmatic
   proton [periplasm] + O-Desmethylgalantamine Glucuronide [periplasm] → proton [cytosol] + O-Desmethylgalantamine Glucuronide [cytosol]

835. beta-glucuronidase reaction product export O-Desmethylgalantamine, periplasmatic
   O-Desmethylgalantamine [cytosol] → O-Desmethylgalantamine [periplasm]

836. O-Desmethylgalantamine diffusion extracellular to periplasm
   O-Desmethylgalantamine [extracellular space] ⇌ O-Desmethylgalantamine [periplasm]

837. Etravarine Monohydroxylated Glucuronide (M7) diffusion extracellular to periplasm
   Etravarine Monohydroxylated Glucuronide (M7) [extracellular space] ⇌ Etravarine Monohydroxylated Glucuronide (M7) [periplasm]

838. Glucuronate transport in via proton symport Etravarine Monohydroxylated Glucuronide (M7), periplasmatic
   proton [periplasm] + Etravarine Monohydroxylated Glucuronide (M7) [periplasm] → proton [cytosol] + Etravarine Monohydroxylated Glucuronide (M7) [cytosol]

839. beta-glucuronidase reaction product export Etravarine Monohydroxylated (M1  M2  M3), periplasmatic
   Etravarine Monohydroxylated (M1, M2, M3) [cytosol] → Etravarine Monohydroxylated (M1, M2, M3) [periplasm]

840. Etravarine Monohydroxylated (M1, M2, M3) diffusion extracellular to periplasm
   Etravarine Monohydroxylated (M1, M2, M3) [extracellular space] ⇌ Etravarine Monohydroxylated (M1, M2, M3) [periplasm]

841. Phenobarbital O-Glucuronide diffusion extracellular to periplasm
   Phenobarbital O-Glucuronide [extracellular space] ⇌ Phenobarbital O-Glucuronide [periplasm]

842. Glucuronate transport in via proton symport Phenobarbital O-Glucuronide, periplasmatic
   proton [periplasm] + Phenobarbital O-Glucuronide [periplasm] → proton [cytosol] + Phenobarbital O-Glucuronide [cytosol]

843. beta-glucuronidase reaction product export P-Hydroxyphenobarbital, periplasmatic
   P-Hydroxyphenobarbital [cytosol] → P-Hydroxyphenobarbital [periplasm]

844. P-Hydroxyphenobarbital diffusion extracellular to periplasm
   P-Hydroxyphenobarbital [extracellular space] ⇌ P-Hydroxyphenobarbital [periplasm]

845. Oxalate secretion by diffusion, periplasmatic
   oxalate(2-) [cytosol] → oxalate(2-) [periplasm]

846. oxalate(2-) diffusion extracellular to periplasm
   oxalate(2-) [extracellular space] ⇌ oxalate(2-) [periplasm]

847. phenylacetate diffusion extracellular to periplasm
   phenylacetate [extracellular space] ⇌ phenylacetate [periplasm]

848. phenylacetate transport in via proton symporter, periplasmatic
   proton [periplasm] + phenylacetate [periplasm] ⇌ proton [cytosol] + phenylacetate [cytosol]

849. Lead diffusion extracellular to periplasm
   Lead [extracellular space] ⇌ Lead [periplasm]

850. Lead (Pb+2) ABC transporter, periplasmatic
   ATP [cytosol] + Water [cytosol] + Lead [cytosol] → ADP [cytosol] + proton [cytosol] + Lead [periplasm] + hydrogenphosphate [cytosol]

851. p-Cresol diffusion extracellular to periplasm
   p-Cresol [extracellular space] ⇌ p-Cresol [periplasm]

852. p-cresol transport via proton symport, periplasmatic
   proton [periplasm] + p-Cresol [periplasm] ⇌ proton [cytosol] + p-Cresol [cytosol]

853. L-phenylalanine diffusion extracellular to periplasm
   L-phenylalanine [extracellular space] ⇌ L-phenylalanine [periplasm]

854. L-phenylalanine transport via proton symport, periplasmatic
   proton [periplasm] + L-phenylalanine [periplasm] → proton [cytosol] + L-phenylalanine [cytosol]

855. Transport of L-Phenylalanine  via Diffusion, periplasmatic
   L-phenylalanine [periplasm] ⇌ L-phenylalanine [cytosol]

856. 3-(3-Hydroxyphenyl)Propionate Glucuronide diffusion extracellular to periplasm
   3-(3-Hydroxyphenyl)Propionate Glucuronide [extracellular space] ⇌ 3-(3-Hydroxyphenyl)Propionate Glucuronide [periplasm]

857. Glucuronate transport in via proton symport 3-(3-Hydroxyphenyl)Propionate Glucuronide, periplasmatic
   proton [periplasm] + 3-(3-Hydroxyphenyl)Propionate Glucuronide [periplasm] → proton [cytosol] + 3-(3-Hydroxyphenyl)Propionate Glucuronide [cytosol]

858. beta-glucuronidase reaction product export 3-(3-hydroxyphenyl)propionate, periplasmatic
   p-hydroxyphenylpropionic acid [cytosol] → p-hydroxyphenylpropionic acid [periplasm]

859. p-hydroxyphenylpropionic acid diffusion extracellular to periplasm
   p-hydroxyphenylpropionic acid [extracellular space] ⇌ p-hydroxyphenylpropionic acid [periplasm]

860. Phenacetin Glucuronide diffusion extracellular to periplasm
   Phenacetin Glucuronide [extracellular space] ⇌ Phenacetin Glucuronide [periplasm]

861. Glucuronate transport in via proton symport Phenacetin Glucuronide, periplasmatic
   proton [periplasm] + Phenacetin Glucuronide [periplasm] → proton [cytosol] + Phenacetin Glucuronide [cytosol]

862. Pimelate diffusion extracellular to periplasm
   Pimelate [extracellular space] ⇌ Pimelate [periplasm]

863. pimelate transport via diffusion, reversible, periplasmatic
   Pimelate [periplasm] ⇌ Pimelate [cytosol]

864. phosphate transport via ABC system, periplasmatic
   ATP [cytosol] + Water [cytosol] + hydrogenphosphate [periplasm] → ADP [cytosol] + proton [cytosol] + 2 hydrogenphosphate [cytosol]

865. PIt6b irreversible, periplasmatic
   proton [periplasm] + hydrogenphosphate [periplasm] → proton [cytosol] + hydrogenphosphate [cytosol]

866. PIt7ir, periplasmatic
   3 Sodium [periplasm] + hydrogenphosphate [periplasm] → 3 Sodium [cytosol] + hydrogenphosphate [cytosol]

867. hydrogenphosphate diffusion extracellular to periplasm
   hydrogenphosphate [extracellular space] ⇌ hydrogenphosphate [periplasm]

868. (R)-Pantothenate diffusion extracellular to periplasm
   (R)-Pantothenate [extracellular space] ⇌ (R)-Pantothenate [periplasm]

869. Pantothenate sodium symporter, periplasmatic
   Sodium [periplasm] + (R)-Pantothenate [periplasm] → Sodium [cytosol] + (R)-Pantothenate [cytosol]

870. propionate diffusion extracellular to periplasm
   Propionate [extracellular space] ⇌ Propionate [periplasm]

871. propionate transport in via proton symport irreversible, periplasmatic
   proton [periplasm] + Propionate [periplasm] → proton [cytosol] + Propionate [cytosol]

872. Propionate transport via proton symport reversible, periplasmatic
   proton [cytosol] + Propionate [cytosol] ⇌ proton [periplasm] + Propionate [periplasm]

873. Diphosphate exporter, periplasmatic
   Diphosphate [cytosol] → Diphosphate [periplasm]

874. Diphosphate diffusion extracellular to periplasm
   Diphosphate [extracellular space] ⇌ Diphosphate [periplasm]

875. Phenylpropanoate diffusion extracellular to periplasm
   Phenylpropanoate [extracellular space] ⇌ Phenylpropanoate [periplasm]

876. Probenecid Acyl Beta-D-Glucuronide diffusion extracellular to periplasm
   Probenecid Acyl Beta-D-Glucuronide [extracellular space] ⇌ Probenecid Acyl Beta-D-Glucuronide [periplasm]

877. Glucuronate transport in via proton symport Probenecid Acyl Beta-D-Glucuronide, periplasmatic
   proton [periplasm] + Probenecid Acyl Beta-D-Glucuronide [periplasm] → proton [cytosol] + Probenecid Acyl Beta-D-Glucuronide [cytosol]

878. beta-glucuronidase reaction product export Probenecid, periplasmatic
   Probenecid [cytosol] → Probenecid [periplasm]

879. Probenecid diffusion extracellular to periplasm
   Probenecid [extracellular space] ⇌ Probenecid [periplasm]

880. Prontosil Glucuronide diffusion extracellular to periplasm
   Prontosil Glucuronide [extracellular space] ⇌ Prontosil Glucuronide [periplasm]

881. Glucuronate transport in via proton symport Prontosil Glucuronide, periplasmatic
   proton [periplasm] + Prontosil Glucuronide [periplasm] → proton [cytosol] + Prontosil Glucuronide [cytosol]

882. beta-glucuronidase reaction product export Prontosil, periplasmatic
   Prontosil [cytosol] → Prontosil [periplasm]

883. Prontosil diffusion extracellular to periplasm
   Prontosil [extracellular space] ⇌ Prontosil [periplasm]

884. Propranolol Glucuronide diffusion extracellular to periplasm
   Propranolol Glucuronide [extracellular space] ⇌ Propranolol Glucuronide [periplasm]

885. Glucuronate transport in via proton symport Propranolol Glucuronide, periplasmatic
   proton [periplasm] + Propranolol Glucuronide [periplasm] → proton [cytosol] + Propranolol Glucuronide [cytosol]

886. beta-glucuronidase reaction product export Propranolol, periplasmatic
   Propranolol [cytosol] → Propranolol [periplasm]

887. Propranolol diffusion extracellular to periplasm
   Propranolol [extracellular space] ⇌ Propranolol [periplasm]

888. L-proline diffusion extracellular to periplasm
   L-proline [extracellular space] ⇌ L-proline [periplasm]

889. L-proline transport via ABC system, periplasmatic
   ATP [cytosol] + Water [cytosol] + L-proline [periplasm] → ADP [cytosol] + proton [cytosol] + hydrogenphosphate [cytosol] + L-proline [cytosol]

890. L-Proline Reversible Transport via Proton Symport, periplasmatic
   proton [periplasm] + L-proline [periplasm] ⇌ proton [cytosol] + L-proline [cytosol]

891. L-proline export via diffusion, periplasmatic
   L-proline [cytosol] → L-proline [periplasm]

892. Na+/Proline-L Symporter, periplasmatic
   Sodium [periplasm] + L-proline [periplasm] → Sodium [cytosol] + L-proline [cytosol]

893. Paroxetine Mii Glucuronide diffusion extracellular to periplasm
   Paroxetine Mii Glucuronide [extracellular space] ⇌ Paroxetine Mii Glucuronide [periplasm]

894. Glucuronate transport in via proton symport Paroxetine Mii Glucuronide, periplasmatic
   proton [periplasm] + Paroxetine Mii Glucuronide [periplasm] → proton [cytosol] + Paroxetine Mii Glucuronide [cytosol]

895. beta-glucuronidase reaction product export Paroxetine Mii, periplasmatic
   Paroxetine Mii [cytosol] → Paroxetine Mii [periplasm]

896. Paroxetine Mii diffusion extracellular to periplasm
   Paroxetine Mii [extracellular space] ⇌ Paroxetine Mii [periplasm]

897. Paroxetine Mi Glucuronide diffusion extracellular to periplasm
   Paroxetine Mi Glucuronide [extracellular space] ⇌ Paroxetine Mi Glucuronide [periplasm]

898. Glucuronate transport in via proton symport Paroxetine Mi Glucuronide, periplasmatic
   proton [periplasm] + Paroxetine Mi Glucuronide [periplasm] → proton [cytosol] + Paroxetine Mi Glucuronide [cytosol]

899. beta-glucuronidase reaction product export Paroxetine Mi, periplasmatic
   Paroxetine Mi [cytosol] → Paroxetine Mi [periplasm]

900. Paroxetine Mi diffusion extracellular to periplasm
   Paroxetine Mi [extracellular space] ⇌ Paroxetine Mi [periplasm]

901. pitavastatin-glucuronide diffusion extracellular to periplasm
   pitavastatin-glucuronide [extracellular space] ⇌ pitavastatin-glucuronide [periplasm]

902. Glucuronate transport in via proton symport pitavastatin-glucuronide, periplasmatic
   proton [periplasm] + pitavastatin-glucuronide [periplasm] → proton [cytosol] + pitavastatin-glucuronide [cytosol]

903. beta-glucuronidase reaction product export pitavastatin, periplasmatic
   pitavastatin [cytosol] → pitavastatin [periplasm]

904. pitavastatin diffusion extracellular to periplasm
   pitavastatin [extracellular space] ⇌ pitavastatin [periplasm]

905. pravastatin glucuronide diffusion extracellular to periplasm
   pravastatin glucuronide [extracellular space] ⇌ pravastatin glucuronide [periplasm]

906. Glucuronate transport in via proton symport pravastatin glucuronide, periplasmatic
   proton [periplasm] + pravastatin glucuronide [periplasm] → proton [cytosol] + pravastatin glucuronide [cytosol]

907. beta-glucuronidase reaction product export pravastatin, periplasmatic
   pravastatin [cytosol] → pravastatin [periplasm]

908. pravastatin diffusion extracellular to periplasm
   pravastatin [extracellular space] ⇌ pravastatin [periplasm]

909. Pyridoxamine diffusion extracellular to periplasm
   Pyridoxamine [extracellular space] ⇌ Pyridoxamine [periplasm]

910. Pyridoxamine transport via ECF transporter, periplasmatic
   ATP [cytosol] + Water [cytosol] + Pyridoxamine [periplasm] → ADP [cytosol] + proton [cytosol] + hydrogenphosphate [cytosol] + Pyridoxamine [cytosol]

911. Transport of Pyridoxamine via Diffusion, periplasmatic
   Pyridoxamine [periplasm] ⇌ Pyridoxamine [cytosol]

912. Pyridoxine diffusion extracellular to periplasm
   Pyridoxine [extracellular space] ⇌ Pyridoxine [periplasm]

913. Pyridoxine transport via ECF transporter, periplasmatic
   ATP [cytosol] + Water [cytosol] + Pyridoxine [periplasm] → ADP [cytosol] + proton [cytosol] + hydrogenphosphate [cytosol] + Pyridoxine [cytosol]

914. Transport of Pyridoxine via Diffusion, periplasmatic
   Pyridoxine [periplasm] ⇌ Pyridoxine [cytosol]

915. Pyridoxal diffusion extracellular to periplasm
   Pyridoxal [extracellular space] ⇌ Pyridoxal [periplasm]

916. Pyridoxal transport via ECF transporter, periplasmatic
   ATP [cytosol] + Water [cytosol] + Pyridoxal [periplasm] → ADP [cytosol] + proton [cytosol] + hydrogenphosphate [cytosol] + Pyridoxal [cytosol]

917. Transport of Pyridoxal , periplasmatic
   Pyridoxal [periplasm] ⇌ Pyridoxal [cytosol]

918. Lactam N-Glucuronide Of R406 diffusion extracellular to periplasm
   Lactam N-Glucuronide Of R406 [extracellular space] ⇌ Lactam N-Glucuronide Of R406 [periplasm]

919. Glucuronate transport in via proton symport Lactam N-Glucuronide Of R406, periplasmatic
   proton [periplasm] + Lactam N-Glucuronide Of R406 [periplasm] → proton [cytosol] + Lactam N-Glucuronide Of R406 [cytosol]

920. beta-glucuronidase reaction product export R406, periplasmatic
   R406 [cytosol] → R406 [periplasm]

921. R406 diffusion extracellular to periplasm
   R406 [extracellular space] ⇌ R406 [periplasm]

922. Glucuronide R529 diffusion extracellular to periplasm
   Glucuronide R529 [extracellular space] ⇌ Glucuronide R529 [periplasm]

923. Glucuronate transport in via proton symport Glucuronide R529, periplasmatic
   proton [periplasm] + Glucuronide R529 [periplasm] → proton [cytosol] + Glucuronide R529 [cytosol]

924. beta-glucuronidase reaction product export R529, periplasmatic
   R529 [cytosol] → R529 [periplasm]

925. R529 diffusion extracellular to periplasm
   R529 [extracellular space] ⇌ R529 [periplasm]

926. R788 (Fostamatinib) diffusion extracellular to periplasm
   R788 (Fostamatinib) [extracellular space] ⇌ R788 (Fostamatinib) [periplasm]

927. regorafenib-N-?î?Ö-glucuronide diffusion extracellular to periplasm
   regorafenib-N-ß-glucuronide [extracellular space] ⇌ regorafenib-N-ß-glucuronide [periplasm]

928. Glucuronate transport in via proton symport regorafenib-glucuronide, periplasmatic
   proton [periplasm] + regorafenib-N-ß-glucuronide [periplasm] → proton [cytosol] + regorafenib-N-ß-glucuronide [cytosol]

929. beta-glucuronidase reaction product export regorafenib, periplasmatic
   Regorafenib [cytosol] → Regorafenib [periplasm]

930. Regorafenib diffusion extracellular to periplasm
   Regorafenib [extracellular space] ⇌ Regorafenib [periplasm]

931. Repaglinide Acyl-Beta-D-Glucuronide diffusion extracellular to periplasm
   Repaglinide Acyl-Beta-D-Glucuronide [extracellular space] ⇌ Repaglinide Acyl-Beta-D-Glucuronide [periplasm]

932. Glucuronate transport in via proton symport Repaglinide Acyl-Beta-D-Glucuronide, periplasmatic
   proton [periplasm] + Repaglinide Acyl-Beta-D-Glucuronide [periplasm] → proton [cytosol] + Repaglinide Acyl-Beta-D-Glucuronide [cytosol]

933. beta-glucuronidase reaction product export Repaglinide, periplasmatic
   Repaglinide [cytosol] → Repaglinide [periplasm]

934. Repaglinide diffusion extracellular to periplasm
   Repaglinide [extracellular space] ⇌ Repaglinide [periplasm]

935. Riboflavin diffusion extracellular to periplasm
   Riboflavin [extracellular space] ⇌ Riboflavin [periplasm]

936. riboflavin transport in via proton symport reversible, periplasmatic
   proton [periplasm] + Riboflavin [periplasm] ⇌ proton [cytosol] + Riboflavin [cytosol]

937. D-ribose diffusion extracellular to periplasm
   D-ribose [extracellular space] ⇌ D-ribose [periplasm]

938. D-ribose transport via ABC system, periplasmatic, EC 3.6.3.17
   ATP [cytosol] + Water [cytosol] + D-ribose [periplasm] → ADP [cytosol] + proton [cytosol] + hydrogenphosphate [cytosol] + D-ribose [cytosol]

939. D-ribose transport out via ABC system, periplasmatic
   ATP [cytosol] + Water [cytosol] + D-ribose [cytosol] → ADP [cytosol] + proton [cytosol] + hydrogenphosphate [cytosol] + D-ribose [periplasm]

940. L-Rhamnose diffusion extracellular to periplasm
   L-Rhamnose [extracellular space] ⇌ L-Rhamnose [periplasm]

941. L-rhamnose transport via proton symport, periplasmatic
   proton [periplasm] + L-Rhamnose [periplasm] ⇌ proton [cytosol] + L-Rhamnose [cytosol]

942. SKF 104557 Carbamyl Glucuronide diffusion extracellular to periplasm
   SKF 104557 Carbamyl Glucuronide [extracellular space] ⇌ SKF 104557 Carbamyl Glucuronide [periplasm]

943. Glucuronate transport in via proton symport SKF 104557 Carbamyl Glucuronide, periplasmatic
   proton [periplasm] + SKF 104557 Carbamyl Glucuronide [periplasm] → proton [cytosol] + SKF 104557 Carbamyl Glucuronide [cytosol]

944. beta-glucuronidase reaction product export SKF 104557  (N-Despropyl Ropinirole), periplasmatic
   SKF 104557 (N-Despropyl Ropinirole) [cytosol] → SKF 104557 (N-Despropyl Ropinirole) [periplasm]

945. SKF 104557  (N-Despropyl Ropinirole) diffusion extracellular to periplasm
   SKF 104557 (N-Despropyl Ropinirole) [extracellular space] ⇌ SKF 104557 (N-Despropyl Ropinirole) [periplasm]

946. SKF 96990 Glucuronide diffusion extracellular to periplasm
   SKF 96990 Glucuronide [extracellular space] ⇌ SKF 96990 Glucuronide [periplasm]

947. Glucuronate transport in via proton symport SKF 96990 Glucuronide, periplasmatic
   proton [periplasm] + SKF 96990 Glucuronide [periplasm] → proton [cytosol] + SKF 96990 Glucuronide [cytosol]

948. beta-glucuronidase reaction product export SKF 96990, periplasmatic
   SKF 96990 [cytosol] → SKF 96990 [periplasm]

949. SKF 96990 diffusion extracellular to periplasm
   SKF 96990 [extracellular space] ⇌ SKF 96990 [periplasm]

950. SKF 89124 Glucuronide diffusion extracellular to periplasm
   SKF 89124 Glucuronide [extracellular space] ⇌ SKF 89124 Glucuronide [periplasm]

951. Glucuronate transport in via proton symport SKF 89124 Glucuronide, periplasmatic
   proton [periplasm] + SKF 89124 Glucuronide [periplasm] → proton [cytosol] + SKF 89124 Glucuronide [cytosol]

952. beta-glucuronidase reaction product export Hydroxy Ropinirole, periplasmatic
   Hydroxy Ropinirole [cytosol] → Hydroxy Ropinirole [periplasm]

953. Hydroxy Ropinirole diffusion extracellular to periplasm
   Hydroxy Ropinirole [extracellular space] ⇌ Hydroxy Ropinirole [periplasm]

954. rosuvastatin-glucuronide diffusion extracellular to periplasm
   rosuvastatin-glucuronide [extracellular space] ⇌ rosuvastatin-glucuronide [periplasm]

955. Glucuronate transport in via proton symport rosuvastatin-glucuronide, periplasmatic
   proton [periplasm] + rosuvastatin-glucuronide [periplasm] → proton [cytosol] + rosuvastatin-glucuronide [cytosol]

956. beta-glucuronidase reaction product export rosuvastatin, periplasmatic
   rosuvastatin [cytosol] → rosuvastatin [periplasm]

957. rosuvastatin diffusion extracellular to periplasm
   rosuvastatin [extracellular space] ⇌ rosuvastatin [periplasm]

958. R-6-Hydroxywarfarin Glucuronate diffusion extracellular to periplasm
   R-6-Hydroxywarfarin Glucuronate [extracellular space] ⇌ R-6-Hydroxywarfarin Glucuronate [periplasm]

959. Glucuronate transport in via proton symport R-6-Hydroxywarfarin Glucuronate, periplasmatic
   R-6-Hydroxywarfarin Glucuronate [periplasm] + proton [periplasm] → R-6-Hydroxywarfarin Glucuronate [cytosol] + proton [cytosol]

960. beta-glucuronidase reaction product export R-6-Hydroxywarfarin, periplasmatic
   R-6-Hydroxywarfarin [cytosol] → R-6-Hydroxywarfarin [periplasm]

961. R-6-Hydroxywarfarin diffusion extracellular to periplasm
   R-6-Hydroxywarfarin [extracellular space] ⇌ R-6-Hydroxywarfarin [periplasm]

962. R-7-Hydroxy Warfarin Glucuronate diffusion extracellular to periplasm
   R-7-Hydroxy Warfarin Glucuronate [extracellular space] ⇌ R-7-Hydroxy Warfarin Glucuronate [periplasm]

963. Glucuronate transport in via proton symport R-7-Hydroxy Warfarin Glucuronate, periplasmatic
   R-7-Hydroxy Warfarin Glucuronate [periplasm] + proton [periplasm] → R-7-Hydroxy Warfarin Glucuronate [cytosol] + proton [cytosol]

964. beta-glucuronidase reaction product export R-7-Hydroxywarfarin, periplasmatic
   R-7-Hydroxywarfarin [cytosol] → R-7-Hydroxywarfarin [periplasm]

965. R-7-Hydroxywarfarin diffusion extracellular to periplasm
   R-7-Hydroxywarfarin [extracellular space] ⇌ R-7-Hydroxywarfarin [periplasm]

966. R-8-Hydroxywarfarin Glucuronate diffusion extracellular to periplasm
   R-8-Hydroxywarfarin Glucuronate [extracellular space] ⇌ R-8-Hydroxywarfarin Glucuronate [periplasm]

967. Glucuronate transport in via proton symport R-8-Hydroxywarfarin Glucuronate, periplasmatic
   R-8-Hydroxywarfarin Glucuronate [periplasm] + proton [periplasm] → R-8-Hydroxywarfarin Glucuronate [cytosol] + proton [cytosol]

968. beta-glucuronidase reaction product export R-8-Hydroxywarfarin, periplasmatic
   R-8-Hydroxywarfarin [cytosol] → R-8-Hydroxywarfarin [periplasm]

969. R-8-Hydroxywarfarin diffusion extracellular to periplasm
   R-8-Hydroxywarfarin [extracellular space] ⇌ R-8-Hydroxywarfarin [periplasm]

970. Salicin diffusion extracellular to periplasm
   Salicin [extracellular space] ⇌ Salicin [periplasm]

971. salicin transport via PEP:Pyr PTS, periplasmatic
   Phosphoenolpyruvate [cytosol] + Salicin [periplasm] → Pyruvate [cytosol] + Salicin 6-phosphate [cytosol]

972. D-glucitol diffusion extracellular to periplasm
   D-glucitol [extracellular space] ⇌ D-glucitol [periplasm]

973. D sorbitol transport via PEPPyr PTS, periplasmatic
   Phosphoenolpyruvate [cytosol] + D-glucitol [periplasm] → Pyruvate [cytosol] + D-Sorbitol 6-phosphate [cytosol]

974. beta-glucuronidase reaction product export Sb-611855 (Intermediate Of M3), periplasmatic
   Sb-611855 (Intermediate Of M3) [cytosol] → Sb-611855 (Intermediate Of M3) [periplasm]

975. Sb-611855 (Intermediate Of M3) diffusion extracellular to periplasm
   Sb-611855 (Intermediate Of M3) [extracellular space] ⇌ Sb-611855 (Intermediate Of M3) [periplasm]

976. beta-glucuronidase reaction product export Sb_Y (Intermediate Of M4), periplasmatic
   Sb_Y (Intermediate Of M4) [cytosol] → Sb_Y (Intermediate Of M4) [periplasm]

977. Sb_Y (Intermediate Of M4) diffusion extracellular to periplasm
   Sb_Y (Intermediate Of M4) [extracellular space] ⇌ Sb_Y (Intermediate Of M4) [periplasm]

978. SCH 488128 diffusion extracellular to periplasm
   SCH 488128 [extracellular space] ⇌ SCH 488128 [periplasm]